Path2Models BMID000000141654: Lysine degradation
Organism: Bacteroides helcogenes (strain ATCC 35417 / DSM 20613 / JCM 6297 / P 36-108)
5 reactions and 2 genes.
The model assigns no subsystems; reactions are grouped by the KEGG pathway of their KEGG reaction, so a group may be only a fragment of its pathway. Arrows are two-way because the pipeline did not curate directions.

1. L-3-Aminobutyryl-CoA ammonia-lyase, EC 4.3.1.14
   NH4(+) + crotonoyl-CoA(4-) ⇌ L-3-aminobutanoyl-CoA(3-)  (intracellular)

2. L-erythro-3,5-diaminohexanoate:NAD+ oxidoreductase (deaminating), EC 1.4.1.11, 1.4.1.-
   H(+) + NADH(2-) + NH4(+) + (5S)-5-amino-3-oxohexanoic acid zwitterion ⇌ (3S,5S)-3,5-diammoniohexanoate + H2O + NAD(+)  (intracellular)

3. (3S)-3,6-Diaminohexanoate 5,6-aminomutase, EC 5.4.3.3
   (3S)-3,6-diammoniohexanoate ⇌ (3S,5S)-3,5-diammoniohexanoate  (intracellular)

4. (S)-3-Hydroxybutanoyl-CoA hydro-lyase, EC 4.2.1.-, 4.2.1.116, 4.2.1.17, 4.2.1.55
   H2O + crotonoyl-CoA(4-) ⇌ (S)-3-hydroxybutanoyl-CoA(4-)  (intracellular)
   Genes: MetaCyc_GHID_3040_MONOMER

5. L-Lysine 2,3-aminomutase, EC 5.4.3.2
   L-lysinium(1+) ⇌ (3S)-3,6-diammoniohexanoate  (intracellular)
   Genes: MetaCyc_GHID_1622_MONOMER

Genes: MetaCyc_GHID_3040_MONOMER, MetaCyc_GHID_1622_MONOMER